2420308.3 (emmamglass/PATHGENN): Pentose phosphate pathway
Organism: Streptococcus sp. FDAARGOS_520
18 reactions and 29 genes.
The model file names no subsystems; reactions are grouped by the subsystem or pathway that their identifiers have in BiGG, VMH, KEGG or MetaCyc, so a group may be only a fragment of its pathway.
Identifiers like caer:CSV91_07250 are KEGG genes, often of other species, which seem to stand in for this genome's matching genes.

1. ATP:(R)-glycerate 2-phosphotransferase (rxn27876_c), EC 2.7.1.-, 2.7.1.165, 2.7.1.31
   Glycerate + ATP <=> 2-Phospho-D-glycerate + ADP + H+  (cytosol)
   Genes: caer:CSV91_07250 or sag:SAG0793

2. Ribokinase (rxn33469_c), EC 2.7.1.15
   D-Ribose + ATP <=> ribose-5-phosphate + ADP + H+  (cytosol)
   Genes: pvg:CRN77_11395 or thq:T2812B_09120 or sag:SAG0118 or mbj:KQ51_01759

3. 5-phosphoribose isomerase (rxn38284_c), EC 5.3.1.6
   ribose-5-phosphate <=> D-Ribulose5-phosphate  (cytosol)
   Genes: sde:Sde_0612 or san:gbs1256

4. Erythrose-4-Phosphate Epimerase (rxn28146_c), EC 5.1.3.1
   D-Ribulose5-phosphate <=> D-Xylulose5-phosphate  (cytosol)
   Genes: sag:SAG1776

5. D-Xylulose 5-Phosphate D-Glyceraldehyde-3-Phosphate-Lyase (Adding Phosphate; Acetyl-Phosphate-Forming) (rxn01187_c), EC 4.1.2.22, 4.1.2.9
   Phosphate + D-Xylulose5-phosphate => H2O + Glyceraldehyde3-phosphate + Acetylphosphate  (cytosol)
   Genes: sag:SAG1799

6. Transketolase (rxn34273_c), EC 2.2.1.1
   alpha-D-Ribose 5-phosphate + D-Xylulose5-phosphate <=> Sedoheptulose7-phosphate + Glyceraldehyde3-phosphate  (cytosol)
   Genes: apv:Apar_0129 or sag:SAG0200 or sag:SAG0199 or sak:SAK_0350

7. D-Fructose 6-phosphate:D-glyceraldehyde-3-phosphate glycolaldehyde transferase (rxn27536_c), EC 2.2.1.1
   D-Xylulose5-phosphate + D-Erythrose4-phosphate <=> Glyceraldehyde3-phosphate + 6-O-phosphonato-beta-D-fructofuranose  (cytosol)
   Genes: apv:Apar_0129 or sag:SAG0200 or sag:SAG0199 or sak:SAK_0350

8. 2-Dehydro-3-Deoxy-D-Gluconate-6-Phosphate D-Glyceraldehyde-3-Phosphate-Lyase (rxn03884_c), EC 4.1.2.-, 4.1.2.14
   2-Keto-3-deoxy-6-phosphogluconate <=> Pyruvate + Glyceraldehyde3-phosphate  (cytosol)
   Genes: sag:SAG1907 or sag:SAG0700

9. 2-Deoxy-D-Ribose-5-Phosphate Acetaldehyde-Lyase (D-Glyceraldehyde-3-Phosphate-Forming) (rxn00784_c), EC 4.1.2.4
   deoxyribose-5-phosphate <=> Acetaldehyde + Glyceraldehyde3-phosphate  (cytosol)
   Genes: sag:SAG2070

10. Transaldolase (rxn33318_c), EC 2.2.1.2
   Glyceraldehyde3-phosphate + Sedoheptulose7-phosphate <=> D-fructose-6-phosphate + D-Erythrose4-phosphate  (cytosol)
   Genes: sag:SAG1809 or sda:GGS_0176

11. D-Arabino-Hex-3-Ulose-6-Phosphate Isomerase (rxn16622_c), EC 5.3.1.27
   D-arabino-6-Phospho-hex-3-ulose <=> 6-O-phosphonato-beta-D-fructofuranose  (cytosol)
   Genes: mst:Msp_0247

12. Phosphogluconate Dehydrogenase (Decarboxylating) (rxn38009_c), EC 1.1.1.351, 1.1.1.44
   6-Phospho-D-gluconate + NADP <=> NADPH + CO2 + D-Ribulose5-phosphate  (cytosol)
   Genes: snu:SPNA45_01674

13. 5-phosphoribose pyrophosphorylase (rxn38273_c), EC 2.7.6.1
   ATP + ribose-5-phosphate <=> AMP + H+ + PRPP  (cytosol)
   Genes: sag:SAG0018 or sag:SAG1097

14. Phosphoglucomutase (rxn34262_c), EC 5.4.2.2, 5.4.2.7
   Ribose 1-phosphate <=> alpha-D-Ribose 5-phosphate  (cytosol)
   Genes: sag:SAG1182 or sagm:BSA_11390 or stur:STURON_00823

15. 2-Deoxy-D-ribose 1-phosphate 1,5-phosphomutase (rxn01986_c), EC 5.4.2.7
   deoxyribose-1-phosphate <=> deoxyribose-5-phosphate  (cytosol)
   Genes: sag:SAG1182

16. Deoxyribokinase (rxn01987_c), EC 2.7.1.15
   deoxyribose-5-phosphate + ADP + H+ <=> Thyminose + ATP  (cytosol)
   Genes: pvg:CRN77_11395 or thq:T2812B_09120 or sag:SAG0118 or mbj:KQ51_01759

17. ATP:2-dehydro-3-deoxy-D-gluconate 6-phosphotransferase (rxn15220_c), EC 2.7.1.45
   ATP + 2-keto-3-deoxygluconate <=> 2-Dehydro-3-deoxy-D-galactonate 6-phosphate + ADP + H+  (cytosol)
   Genes: sag:SAG0697 or sag:SAG1906

18. Gluconokinase (rxn34226_c), EC 2.7.1.12
   GLCN + ATP <=> ADP + H+ + 6-Phospho-D-gluconate  (cytosol)
   Genes: sfc:Spiaf_2196